De Novo Triacylglycerol Biosynthesis TG(10:0/21:0/17:0) (SMP0026790, PW027665)

Organism: Homo sapiens
Category: Metabolite Pathway / Metabolic

Reactions and transport:
1. NADH + Dihydroxyacetone phosphate + Hydrogen Ion => NAD + Glycerol 3-phosphate; catalyst: Glycerol-3-phosphate dehydrogenase [NAD(+)], cytoplasmic (GPD1)
2. Decanoyl-CoA + Glycerol 3-phosphate => Coenzyme A + LPA(10:0/0:0); catalyst: Glycerol-3-phosphate acyltransferase 1, mitochondrial (GPAM)
3. Heneicosanoyl-CoA + LPA(10:0/0:0) => Coenzyme A + PA(10:0/21:0); catalyst: 1-acyl-sn-glycerol-3-phosphate acyltransferase alpha (AGPAT1)
4. Water + PA(10:0/21:0) => DG(10:0/21:0/0:0) + Phosphate; catalyst: Phosphatidate phosphatase LPIN1 (LPIN1)
5. DG(10:0/21:0/0:0) + Heptadecanoyl-CoA => Coenzyme A + TG(10:0/21:0/17:0); catalyst: Diacylglycerol O-acyltransferase 1 (DGAT1)

Linked pathways:
Glycolysis via Dihydroxyacetone phosphate

Proteins:
Glycerol-3-phosphate acyltransferase 1, mitochondrial (GPAM, Q9HCL2); Glycerol-3-phosphate dehydrogenase [NAD(+)], cytoplasmic (GPD1, P21695); 1-acyl-sn-glycerol-3-phosphate acyltransferase alpha (AGPAT1, Q99943); Diacylglycerol O-acyltransferase 1 (DGAT1, O75907); Phosphatidate phosphatase LPIN1 (LPIN1, Q14693)

Metabolites:
Coenzyme A; DG(10:0/21:0/0:0); Decanoyl-CoA; Dihydroxyacetone phosphate; Glycerol 3-phosphate; Heneicosanoyl-CoA; Heptadecanoyl-CoA; Hydrogen Ion; LPA(10:0/0:0); NAD; NADH; PA(10:0/21:0); Phosphate; TG(10:0/21:0/17:0); Water

Description:
A triglyceride (TG, triacylglycerol, TAG, or triacylglyceride) is an ester derived from glycerol and three fatty acids. Triglycerides are the main constituents of body fat in humans and other animals, as well as vegetable fat. They are also present in the blood to enable the bidirectional transference of adipose fat and blood glucose from the liver, and are a major component of human skin oils. (Wikipedia) De novo biosynthesis of triglycerides is also known as the phosphatidic acid pathway, and it is mainly associated with the liver and adipose tissue. All membrane-localized enzymes are coloured dark green in the image. First, dihydroxyacetone phosphate (or glycerone phosphate) from glycolysis is used by the cytosolic enzyme glycerol-3-phosphate dehydrogenase [NAD(+)] to synthesize sn-glycerol 3-phosphate. Second, the mitochondrial outer membrane enzyme glycerol-3-phosphate acyltransferase esterifies an acyl-group to the sn-1 position of sn-glycerol 3-phosphate to form 1-acyl-sn-glycerol 3-phosphate (lysophosphatidic acid or LPA). The next three steps are localized to the endoplasmic reticulum membrane. The enzyme 1-acyl-sn-glycerol-3-phosphate acyltransferase converts LPA into phosphatidic acid (1,2-diacyl-sn-glycerol 3-phosphate) by esterifying an acyl-group to the sn-2 position of the glycerol backbone. Next, magnesium-dependent phosphatidate phosphatase catalyzes the conversion of phosphatidic acid into diacylglycerol. Last, the enzyme diacylglycerol O-acyltransferase synthesizes triacylglycerol from diacylglycerol and a fatty acyl-CoA.

References:
PMID 18238778, PMID 21873652, PMID 16214399, PMID 8944226, PMID 24549054, PMID 7772607, PMID 14702039, PMID 17974005